Glycerolipid metabolism - Chlamydia trachomatis L1/440/LN
KEGG pathway ctll00561
Organism: Chlamydia trachomatis L1/440/LN (Prokaryotes > Bacteria > Chlamydiota > Chlamydia)
Derived from the reference map by orthology, which does not show that the pathway is active here.
Class: Metabolism > Lipid metabolism

Triacylglycerol biosynthesis (module M00089, partly present):
Step 1: sn-Glycerol 3-phosphate => 1-Acyl-sn-glycerol 3-phosphate. sn-Glycerol 3-phosphate + Acyl-CoA <=> 1-Acyl-sn-glycerol 3-phosphate + CoA (R00851, EC 2.3.1.15). Catalysed by glycerol-3-phosphate O-acyltransferase: L1440_00860.
Step 2: 1-Acyl-sn-glycerol 3-phosphate => Phosphatidate. Phosphatidate + CoA <=> 1-Acyl-sn-glycerol 3-phosphate + Acyl-CoA (R02241, EC 2.3.1.51). Catalysed by 1-acyl-sn-glycerol-3-phosphate acyltransferase: L1440_00827, L1440_00476.
Step 3: Phosphatidate => 1,2-Diacyl-sn-glycerol. Reaction R02239. No gene is listed for this step.
Step 4: 1,2-Diacyl-sn-glycerol => Triacylglycerol. Reaction R02251. No gene is listed for this step.

Further reactions:
- Acyl-[acyl-carrier protein] => Acyl phosphate. Acyl-[acyl-carrier protein] + Orthophosphate <=> Acyl phosphate + Acyl-carrier protein (R12240, EC 2.3.1.274). Catalysed by phosphate acyltransferase: L1440_00865.
